A KEGG organism pathway
Organism: Proteus mirabilis CYPV1 (Prokaryotes > Bacteria > Enterobacteria > Proteus)
Derived from the reference map by orthology, which does not show that the pathway is active here.
Only part of this genome's gene assignments is listed here.

## Reaction sequence 1
(1) Phosphatidate => CDP-diacylglycerol. CTP + Phosphatidate <=> Diphosphate + CDP-diacylglycerol (R01799, EC 2.7.7.41). Catalysed by phosphatidate cytidylyltransferase: AOB99_12895, AOB99_13335.
(2) CDP-diacylglycerol => Phosphatidylserine. CDP-diacylglycerol + L-Serine <=> CMP + Phosphatidylserine (R01800, EC 2.7.8.8). Catalysed by CDP-diacylglycerol---serine O-phosphatidyltransferase: pssA (AOB99_04750).
(3) Phosphatidylserine => Phosphatidylethanolamine. Phosphatidylserine <=> Phosphatidylethanolamine + CO2 (R02055, EC 4.1.1.65). Catalysed by phosphatidylserine decarboxylase: AOB99_01205.

## Further reactions
- 1,2-Diacyl-sn-glycerol => Phosphatidate. ATP + 1,2-Diacyl-sn-glycerol <=> ADP + Phosphatidate (R02240, EC 2.7.1.107). Catalysed by diacylglycerol kinase (ATP): AOB99_14985.
- Phosphatidylcholine => 1-Acyl-sn-glycero-3-phosphocholine. Phosphatidylcholine + H2O <=> 1-Acyl-sn-glycero-3-phosphocholine + Fatty acid (R01315, EC 3.1.1.4). Catalysed by phospholipase A1/A2: AOB99_01155.
- Phosphatidylcholine => 2-Acyl-sn-glycero-3-phosphocholine. Phosphatidylcholine + H2O <=> 2-Acyl-sn-glycero-3-phosphocholine + Fatty acid (R01316, EC 3.1.1.32). Catalysed by phospholipase A1/A2: AOB99_01155.
- sn-Glycero-3-phosphocholine => sn-Glycerol 3-phosphate + Choline. sn-Glycero-3-phosphocholine + H2O <=> Choline + sn-Glycerol 3-phosphate (R01030, EC 3.1.4.46). Catalysed by glycerophosphoryl diester phosphodiesterase: glpQ (AOB99_02200), AOB99_02345.
- sn-Glycerol 3-phosphate <=> Glycerone phosphate. sn-Glycerol 3-phosphate + NAD+ <=> Glycerone phosphate + NADH + H+ (R00842, EC 1.1.1.94). Catalysed by glycerol-3-phosphate dehydrogenase (NAD(P)+): AOB99_00265.
- 1-Acyl-sn-glycerol 3-phosphate => Phosphatidate. Phosphatidate + CoA <=> 1-Acyl-sn-glycerol 3-phosphate + Acyl-CoA (R02241, EC 2.3.1.51). Catalysed by 1-acyl-sn-glycerol-3-phosphate acyltransferase: AOB99_13660.
- sn-Glycerol 3-phosphate <=> Glycerone phosphate. sn-Glycerol 3-phosphate + NADP+ <=> Glycerone phosphate + NADPH + H+ (R00844, EC 1.1.1.94). Catalysed by glycerol-3-phosphate dehydrogenase (NAD(P)+): AOB99_00265.
- sn-Glycerol 3-phosphate <=> Glycerone phosphate. sn-Glycerol 3-phosphate + FAD <=> Glycerone phosphate + FADH2 (R00848, EC 1.1.5.3). Catalysed by glycerol-3-phosphate dehydrogenase: AOB99_02210, glpD (AOB99_15885); glycerol-3-phosphate dehydrogenase subunit B: AOB99_02215; glycerol-3-phosphate dehydrogenase subunit C: glpC (AOB99_02220).
- sn-Glycerol 3-phosphate => 1-Acyl-sn-glycerol 3-phosphate. sn-Glycerol 3-phosphate + Acyl-CoA <=> 1-Acyl-sn-glycerol 3-phosphate + CoA (R00851, EC 2.3.1.15). Catalysed by glycerol-3-phosphate O-acyltransferase: AOB99_14990.
- sn-Glycerol 3-phosphate => 1-Acyl-sn-glycerol 3-phosphate. Acyl phosphate + sn-Glycerol 3-phosphate <=> 1-Acyl-sn-glycerol 3-phosphate + Orthophosphate (R12241, EC 2.3.1.275). Catalysed by acyl phosphate:glycerol-3-phosphate acyltransferase: AOB99_13760.
- Phosphatidylserine => 2-Acyl-sn-glycero-3-phosphoserine. Phosphatidylserine + H2O <=> 2-Acyl-sn-glycero-3-phosphoserine + Fatty acid (R04034, EC 3.1.1.32). Catalysed by phospholipase A1/A2: AOB99_01155.
- Phosphatidylethanolamine => 1-Acyl-sn-glycero-3-phosphoethanolamine. Phosphatidylethanolamine + H2O <=> 1-Acyl-sn-glycero-3-phosphoethanolamine + Fatty acid (R02053, EC 3.1.1.4). Catalysed by phospholipase A1/A2: AOB99_01155.
- sn-Glycero-3-phosphoethanolamine => Ethanolamine + sn-Glycerol 3-phosphate. sn-Glycero-3-phosphoethanolamine + H2O <=> Ethanolamine + sn-Glycerol 3-phosphate (R01470, EC 3.1.4.46). Catalysed by glycerophosphoryl diester phosphodiesterase: glpQ, AOB99_02345.
- Phosphatidylethanolamine => 2-Acyl-sn-glycero-3-phosphoethanolamine. Phosphatidylethanolamine + H2O <=> 2-Acyl-sn-glycero-3-phosphoethanolamine + Fatty acid (R02054, EC 3.1.1.32). Catalysed by phospholipase A1/A2: AOB99_01155.
- 2-Acyl-sn-glycero-3-phosphoethanolamine => Phosphatidylethanolamine. Acyl-[acyl-carrier protein] + 2-Acyl-sn-glycero-3-phosphoethanolamine <=> Acyl-carrier protein + Phosphatidylethanolamine (R04864, EC 2.3.1.40). Catalysed by acyl-[acyl-carrier-protein]-phospholipid O-acyltransferase / long-chain-fatty-acid--[acyl-carrier-protein] ligase: AOB99_04580.
- CDP-diacylglycerol => Phosphatidylglycerophosphate. CDP-diacylglycerol + sn-Glycerol 3-phosphate <=> CMP + Phosphatidylglycerophosphate (R01801, EC 2.7.8.5). Catalysed by CDP-diacylglycerol---glycerol-3-phosphate 3-phosphatidyltransferase: AOB99_09550.
- Phosphatidylglycerophosphate => Phosphatidylglycerol. Phosphatidylglycerophosphate + H2O <=> Phosphatidylglycerol + Orthophosphate (R02029, EC 3.1.3.27). Catalysed by phosphatidylglycerophosphatase B: AOB99_08540; phosphatidylglycerophosphatase C: AOB99_13895.
- Phosphatidylglycerol => Cardiolipin. 2 Phosphatidylglycerol <=> Cardiolipin + Glycerol (R07390, EC 2.7.8.-). Catalysed by cardiolipin synthase A/B: cls (AOB99_08715).

## Other genes on the map
- AOB99_01165: lysophospholipase [K01048; EC 3.1.1.5]

The pathway described above: Glycerophospholipid metabolism - Proteus mirabilis CYPV1
KEGG pathway pvl00564
Class: Metabolism > Lipid metabolism

## Modules complete in this genome
- Phosphatidylethanolamine (PE) biosynthesis, PA => PS => PE (M00093)
